1362_or_mb1_mdr_rdr_dp_mb2_lib_bz_fix (JorgeAEP/JorgeEspejel_MasterThesis): Phenylalanine, tyrosine and tryptophan biosynthesis
Organism: an organism or community that the file does not name
5 reactions and 5 genes.
The model file names no subsystems; reactions are grouped by the subsystem or pathway that their identifiers have in BiGG, VMH, KEGG or MetaCyc, so a group may be only a fragment of its pathway.

reaction | equation | compartment | EC | gene rule | PMID
ANS2: Anthranilate synthase 2 | Chorismate + Ammonium -> Anthranilate + H2O + H+ + Pyruvate | cytosol | 4.1.3.27 | EBJKAJ_01980 or (EBJKAJ_01970 and EBJKAJ_01980) | -
AROH: L-Arogenate hydro-lyase | L-Arogenate -> CO2 + H2O + L-Phenylalanine | cytosol | 4.2.1.51, 4.2.1.91 | EBJKAJ_03535 | -
PHER: Phenylalanine racemase | L-Phenylalanine <-> D-phenylalanine | cytosol | - | - | -
C4HP | 3-(4-Hydroxyphenyl)pyruvate + H+ <-> 4-Hydroxyphenylacetaldehyde + CO2 | cytosol | - | EBJKAJ_00066 | -
QUIDHy: Quinate dehydrogenase  NADP | Nicotinamide adenine dinucleotide phosphate + Quinate <-> 3-Dehydroquinate + H+ + Nicotinamide adenine dinucleotide phosphate - reduced | cytosol | - | EBJKAJ_01478 | -

Genes: EBJKAJ_01980, EBJKAJ_01970, EBJKAJ_03535, EBJKAJ_00066, EBJKAJ_01478